C_beijerinckii_13821 (DriesClose/Validation-PaRMMoSaHN): reductive glycine pathway of autotrophic CO2 fixation
Organism: an organism or community that the file does not name
10 reactions and 7 genes.

1. Acetate:CoA ligase (AMP-forming), EC 6.2.1.1
   ATP + CoA + Acetate => PPi + H+ + AMP + Acetyl-CoA  (cytosol)

2. pyruvate ferredoxin oxidoreductase, EC 1.2.7.1, 1.2.7.2
   H+ + CO2 + Acetyl-CoA + 2 Reducedferredoxin <=> Pyruvate + CoA + 2 Oxidizedferredoxin  (cytosol)
   Genes: EGBHEG_20805

3. PDH2, EC 1.2.7.1, 1.2.7.2
   2 H+ + Pyruvate + CoA + FMN => CO2 + Acetyl-CoA + FMNH2  (cytosol)
   Genes: EGBHEG_20805

4. 2-oxobutanoate:ferredoxin 2-oxidoreductase (CoA-propionylating), EC 1.2.7.1, 1.2.7.2
   CoA + 2-Oxobutyrate + 2 Oxidizedferredoxin => H+ + CO2 + Propionyl-CoA + 2 Reducedferredoxin  (cytosol)
   Genes: EGBHEG_01145 or EGBHEG_12370 or EGBHEG_13010

5. ATP:acetate phosphotransferase, EC 2.7.2.1
   ATP + Acetate <=> ADP + Acetylphosphate  (cytosol)
   Genes: EGBHEG_19490

6. ATP:acetate adenylyltransferase, EC 6.2.1.1
   ATP + Acetate => PPi + Acetyl adenylate  (cytosol)

7. acetyl adenylate:CoA acetyltransferase, EC 6.2.1.1
   CoA + Acetyl adenylate => H+ + AMP + Acetyl-CoA  (cytosol)

8. Formate:tetrahydrofolate ligase (ADP-forming), EC 6.3.4.3
   ATP + Formate + Tetrahydrofolate => Phosphate + ADP + 10-Formyltetrahydrofolate  (cytosol)
   Genes: EGBHEG_22595

9. 5,10-Methenyltetrahydrofolate 5-hydrolase(decyclizing), EC 3.5.4.9
   H2O + 5-10-Methenyltetrahydrofolate <=> H+ + 10-Formyltetrahydrofolate  (cytosol)
   Genes: EGBHEG_22050

10. 5,10-methylenetetrahydrofolate:NADP+ oxidoreductase, EC 1.5.1.5
   NADP + 5-10-Methylenetetrahydrofolate <=> NADPH + 5-10-Methenyltetrahydrofolate  (cytosol)
   Genes: EGBHEG_22050